Path2Models BMID000000141191: Purine metabolism
Organism: Acidaminococcus fermentans (strain ATCC 25085 / DSM 20731 / VR4)
74 reactions and 87 genes.
The model assigns no subsystems; reactions are grouped by the KEGG pathway of their KEGG reaction, so a group may be only a fragment of its pathway. Arrows are two-way because the pipeline did not curate directions.

1. ATP:pyruvate 2-O-phosphotransferase, EC 2.7.1.40
   pyruvate + ATP <=> H(+) + ADP + phosphoenolpyruvate  (intracellular)
   Genes: pyk or ppsA or MetaCyc_GHUL_590_MONOMER
   KEGG R00200

2. GTP:pyruvate 2-O-phosphotransferase, EC 2.7.1.40
   H(+) + pyruvate + GTP <=> H(+) + GDP(2-) + phosphoenolpyruvate  (intracellular)
   Genes: pyk
   KEGG R00430

3. IMP:L-aspartate ligase (GDP-forming), EC 6.3.4.4
   H(+) + IMP(2-) + L-aspartate(1-) + GTP <=> 2 H(+) + GDP(2-) + N(6)-(1,2-dicarboxylatoethyl)-AMP(4-) + phosphate  (intracellular)
   Genes: ACFER_RS00260 or MetaCyc_GHUL_50_MONOMER
   KEGG R01135

4. N6-(1,2-dicarboxyethyl)AMP AMP-lyase (fumarate-forming), EC 4.3.2.2
   AMP + fumarate(2-) <=> N(6)-(1,2-dicarboxylatoethyl)-AMP(4-)  (intracellular)
   Genes: purB or MetaCyc_GHUL_49_MONOMER
   KEGG R01083

5. ATP:GMP phosphotransferase, EC 2.7.4.8
   H(+) + GMP(3-) + ATP <=> GDP(2-) + ADP  (intracellular)
   Genes: gmk or MetaCyc_GHUL_1477_MONOMER
   KEGG R00332

6. polyribonucleotide:phosphate guanylyltransferase, EC 2.7.7.8
   A 3'-phosphopolynucleotide + phosphate <=> GDP(2-) + A 3'-phosphopolynucleotide  (intracellular)
   Genes: ACFER_RS02405
   KEGG R00439

7. polyribonucleotide:phosphate adenylyltransferase, EC 2.7.7.8
   A 3'-phosphopolynucleotide + phosphate <=> A 3'-phosphopolynucleotide + ADP  (intracellular)
   Genes: ACFER_RS02405
   KEGG R00437

8. ATP:polynucleotide adenylyltransferase, EC 2.7.7.19, 2.7.7.48, 2.7.7.6
   ATP + A 3'-phosphopolynucleotide <=> diphosphate(3-) + A 3'-phosphopolynucleotide  (intracellular)
   Genes: rpoB or rpoC or rpoZ or ACFER_RS09750
   KEGG R00435

9. GTP:RNA guanylyltransferase (DNA-directed), EC 2.7.7.48, 2.7.7.6
   A 3'-phosphopolynucleotide + GTP <=> diphosphate(3-) + A 3'-phosphopolynucleotide  (intracellular)
   Genes: rpoB or rpoC or rpoZ or ACFER_RS09750
   KEGG R00441

10. 5-phosphoribosylamine:diphosphate phospho-alpha-D-ribosyltransferase (glutamate-amidating), EC 2.4.2.14
   H2O + L-glutamine zwitterion + 5-phosphoribosyl diphosphate <=> diphosphate(3-) + 5-phosphonato-D-ribosylaminium(1-) + L-glutamate  (intracellular)
   Genes: purF or MetaCyc_GHUL_1335_MONOMER
   KEGG R01072

11. Xanthosine-5'-phosphate:L-glutamine amido-ligase (AMP-forming), EC 6.3.4.1, 6.3.5.2
   H2O + 5'-xanthylate(2-) + ATP + L-glutamine zwitterion <=> 2 H(+) + diphosphate(3-) + GMP(3-) + AMP + L-glutamate  (intracellular)
   Genes: guaA or MetaCyc_GHUL_713_MONOMER
   KEGG R01231

12. 5'-Phosphoribosylformylglycinamide:L-glutamine amido-ligase (ADP-forming), EC 6.3.5.3
   H2O + ATP + L-glutamine zwitterion + N(2)-formyl-N(1)-(5-phospho-D-ribosyl)glycinamide(2-) <=> H(+) + 2-(Formamido)-N1-(5-prime-phosphoribosyl)acetamidine + ADP + L-glutamate + phosphate  (intracellular)
   Genes: ACFER_RS04755 or MetaCyc_GHUL_960_MONOMER
   KEGG R04463

13. 2-(Formamido)-N1-(5-phosphoribosyl)acetamidine cyclo-ligase (ADP-forming), EC 6.3.3.1
   H(+) + ATP + 2-(Formamido)-N1-(5-prime-phosphoribosyl)acetamidine <=> H(+) + 5-amino-1-(5-phosphonato-D-ribosyl)imidazol-3-ium + ADP + phosphate  (intracellular)
   Genes: purM or MetaCyc_GHUL_1334_MONOMER
   KEGG R04208

14. 5-amino-1-(5-phospho-D-ribosyl)imidazole:carbon-dioxide ligase (ADP-forming), EC 6.3.4.18
   2 H(+) + 5-carboxylatoamino-1-(5-O-phosphonato-D-ribosyl)imidazole(3-) + ADP + phosphate <=> ATP + 5-amino-1-(5-phosphonato-D-ribosyl)imidazol-3-ium + bicarbonate  (intracellular)
   KEGG R07404

15. 1-(5-phospho-D-ribosyl)-5-amino-4-imidazolecarboxylate carboxy-lyase, EC 4.1.1.21
   2 H(+) + 5-amino-1-(5-phosphonato-D-ribosyl)imidazole-4-carboxylate <=> CO(2) + 5-amino-1-(5-phosphonato-D-ribosyl)imidazol-3-ium  (intracellular)
   Genes: MetaCyc_GHUL_1336_MONOMER
   KEGG R04209

16. ATP:carbamate phosphotransferase, EC 2.7.2.2
   2 H(+) + carbamoyl phosphate(2-) + ADP <=> CO(2) + NH4(+) + ATP  (intracellular)
   KEGG R00150

17. R04732, EC 4.1.1.-
   H(+) + CO(2) + 4-aminoimidazole <=> H(+) + 5-Amino-4-imidazole carboxylate  (intracellular)
   KEGG R04732

18. R04857, EC 3.5.3.-
   H(+) + H(+) + H2O + 4-ureido-5-imidazole carboxylate <=> CO(2) + NH4(+) + 5-Amino-4-imidazole carboxylate  (intracellular)
   KEGG R04857

19. Xanthosine-5'-phosphate:ammonia ligase (AMP-forming), EC 6.3.4.1, 6.3.5.2
   2 H(+) + diphosphate(3-) + GMP(3-) + AMP <=> NH4(+) + 5'-xanthylate(2-) + ATP  (intracellular)
   Genes: guaA or MetaCyc_GHUL_713_MONOMER
   KEGG R01230

20. Guanine aminohydrolase, EC 3.5.4.3
   H(+) + H2O + guanine <=> NH4(+) + 9H-xanthine  (intracellular)
   Genes: MetaCyc_GHUL_1384_MONOMER
   KEGG R01676

21. XMP:pyrophosphate phosphoribosyltransferase, EC 2.4.2.22, 2.4.2.8
   9H-xanthine + 5-phosphoribosyl diphosphate <=> diphosphate(3-) + 5'-xanthylate(2-)  (intracellular)
   Genes: hpt or ACFER_RS10695 or MetaCyc_GHUL_2171_MONOMER
   KEGG R02142

22. Deoxyadenosine 5'-triphosphate:DNA deoxynucleotidyltransferase (DNA-directed), EC 2.7.7.7
   diphosphate(3-) + DNA <=> dATP + DNA  (intracellular)
   Genes: dnaN or polA or ACFER_RS02925 or ACFER_RS10825 or ACFER_RS06970 or holA or dnaX
   KEGG R00375

23. 2'-Deoxyadenosine 5'-triphosphate:oxydized-thioredoxin 2'-oxidoreductase, EC 1.17.4.2
   thioredoxin + ATP <=> thioredoxin disulfide + H2O + dATP  (intracellular)
   Genes: ACFER_RS06145 or nrdD
   KEGG R02014

24. dATP:pyruvate 2-O-phosphotransferase, EC 2.7.1.40
   pyruvate + dATP <=> H(+) + dADP + phosphoenolpyruvate  (intracellular)
   Genes: pyk
   KEGG R01138

25. ATP:dAMP phosphotransferase, EC 2.7.4.11, 2.7.4.3
   dADP + ADP <=> ATP + dAMP  (intracellular)
   Genes: ACFER_RS09775
   KEGG R01547

26. ATP:dADP phosphotransferase, EC 2.7.4.6
   ATP + dADP <=> dATP + ADP  (intracellular)
   Genes: pyk
   KEGG R01137

27. 2'-Deoxyadenosine 5'-diphosphate:oxidized-thioredoxin 2'-oxidoreductase, EC 1.17.4.1
   thioredoxin + ADP <=> thioredoxin disulfide + H2O + dADP  (intracellular)
   KEGG R02017

28. 2'-Deoxyguanosine 5'-triphosphate:oxydized-thioredoxin 2'-oxidoreductase, EC 1.17.4.2
   thioredoxin + GTP <=> thioredoxin disulfide + H2O + dGTP(3-)  (intracellular)
   Genes: ACFER_RS06145 or nrdD
   KEGG R02020

29. Deoxyguanosine 5'-triphosphate:DNA deoxynucleotidyltransferase (DNA-directed), EC 2.7.7.7
   diphosphate(3-) + DNA <=> dGTP(3-) + DNA  (intracellular)
   Genes: dnaN or polA or ACFER_RS02925 or ACFER_RS10825 or ACFER_RS06970 or holA or dnaX
   KEGG R00376

30. 2'-Deoxyguanosine 5'-triphosphate diphosphohydrolase, EC 3.5.4.25, 3.6.1.-, 3.6.1.19, 3.6.1.23, 3.6.1.55, 3.6.1.56
   H2O + dGTP(3-) <=> H(+) + diphosphate(3-) + dGMP(2-)  (intracellular)
   Genes: rdgB
   KEGG R01855

31. ATP:dGMP phosphotransferase, EC 2.7.4.12, 2.7.4.8
   dGDP + ADP <=> ATP + dGMP(2-)  (intracellular)
   Genes: gmk
   KEGG R02090

32. AMP:diphosphate phospho-D-ribosyltransferase, EC 2.4.2.7, 2.4.2.8
   adenine + 5-phosphoribosyl diphosphate <=> diphosphate(3-) + AMP  (intracellular)
   Genes: ACFER_RS09490
   KEGG R00190

33. IMP:diphosphate phospho-D-ribosyltransferase, EC 2.4.2.8
   hypoxanthine + 5-phosphoribosyl diphosphate <=> diphosphate(3-) + IMP(2-)  (intracellular)
   Genes: hpt or MetaCyc_GHUL_2171_MONOMER or MetaCyc_GHUL_1660_MONOMER
   KEGG R01132

34. IMP:NAD+ oxidoreductase, EC 1.1.1.205
   H(+) + NADH(2-) + 5'-xanthylate(2-) <=> IMP(2-) + H2O + NAD(+)  (intracellular)
   Genes: ACFER_RS06500 or MetaCyc_GHUL_1330_MONOMER
   KEGG R01130

35. Inosine 5'-triphosphate pyrophosphohydrolase, EC 3.6.1.-, 3.6.1.19, 3.6.1.8
   H2O + ITP(3-) <=> H(+) + diphosphate(3-) + IMP(2-)  (intracellular)
   Genes: rdgB
   KEGG R00720

36. IMP 1,2-hydrolase (decyclizing), EC 2.1.2.3, 3.5.4.10
   IMP(2-) + H2O <=> 5-formamido-1-(5-phospho-D-ribosyl)imidazole-4-carboxamide(2-)  (intracellular)
   Genes: ACFER_RS06510 or ACFER_RS06830 or MetaCyc_GHUL_1332_MONOMER or MetaCyc_GHUL_1397_MONOMER
   KEGG R01127

37. 10-Formyltetrahydrofolate:5'-phosphoribosyl-5-amino-4-imidazolecarboxamide formyltransferase, EC 2.1.2.3
   10-formyltetrahydrofolate(2-) + 5-amino-1-(5-phospho-D-ribosyl)imidazole-4-carboxamide(2-) <=> 5-formamido-1-(5-phospho-D-ribosyl)imidazole-4-carboxamide(2-) + (6S)-5,6,7,8-tetrahydrofolate  (intracellular)
   Genes: ACFER_RS06510 or ACFER_RS06830 or ACFER_RS01240 or purN or MetaCyc_GHUL_1397_MONOMER
   KEGG R04560

38. 5-formaminoimidazole-4-carboxamide-1-beta-D-ribofuranosyl 5'-monophosphate synthetase, EC 6.3.4.-
   ATP + 5-amino-1-(5-phospho-D-ribosyl)imidazole-4-carboxamide(2-) + formate <=> 5-formamido-1-(5-phospho-D-ribosyl)imidazole-4-carboxamide(2-) + ADP + phosphate  (intracellular)
   Genes: ACFER_RS06510 or ACFER_RS06830
   KEGG R06975

39. 10-Formyltetrahydrofolate:5'-phosphoribosylglycinamide formyltransferase, EC 2.1.2.2
   H(+) + N(2)-formyl-N(1)-(5-phospho-D-ribosyl)glycinamide(2-) + (6S)-5,6,7,8-tetrahydrofolate <=> 10-formyltetrahydrofolate(2-) + N(1)-(5-phospho-D-ribosyl)glycinamide(1-)  (intracellular)
   Genes: purN or ACFER_RS01240 or ACFER_RS06510 or ACFER_RS06830 or MetaCyc_GHUL_1333_MONOMER
   KEGG R04325

40. 5-Phospho-D-ribosylamine:glycine ligase (ADP-forming), EC 6.3.4.13
   H(+) + N(1)-(5-phospho-D-ribosyl)glycinamide(1-) + ADP + phosphate <=> glycine + ATP + 5-phosphonato-D-ribosylaminium(1-)  (intracellular)
   Genes: purD or MetaCyc_GHUL_1331_MONOMER
   KEGG R04144

41. 5-Formiminotetrahydrofolate:glycine N-formiminotransferase, EC 2.1.2.4
   glycine + 5-formimidoyltetrahydrofolate(2-) <=> N-formimidoylglycine zwitterion + (6S)-5,6,7,8-tetrahydrofolate  (intracellular)
   Genes: ftcD or MetaCyc_GHUL_1500_MONOMER
   KEGG R02729

42. 5'-Inosinate phosphoribohydrolase, EC 3.2.2.12
   hypoxanthine + D-ribose 5-phosphate <=> IMP(2-) + H2O  (intracellular)
   Genes: hpt
   KEGG R01128

43. Inosine 5'-monophosphate phosphohydrolase, EC 3.1.3.1, 3.1.3.31, 3.1.3.5
   inosine + phosphate <=> IMP(2-) + H2O  (intracellular)
   Genes: MetaCyc_GHUL_885_MONOMER
   KEGG R01126

44. GMP:diphosphate 5-phospho-alpha-D-ribosyltransferase, EC 2.4.2.22, 2.4.2.7, 2.4.2.8
   guanine + 5-phosphoribosyl diphosphate <=> diphosphate(3-) + GMP(3-)  (intracellular)
   Genes: hpt or ACFER_RS10695 or ACFER_RS09490 or MetaCyc_GHUL_2171_MONOMER or MetaCyc_GHUL_1660_MONOMER
   KEGG R01229

45. GTP diphosphohydrolase (diphosphate-forming), EC 3.5.4.25, 3.6.1.19, 3.6.1.55, 3.6.1.8, 3.6.1.9
   H2O + GTP <=> H(+) + diphosphate(3-) + GMP(3-)  (intracellular)
   Genes: rdgB
   KEGG R00426

46. Guanosine 5'-monophosphate phosphohydrolase, EC 3.1.3.1, 3.1.3.2, 3.1.3.25, 3.1.3.31, 3.1.3.5, 3.1.3.6, 3.6.1.11
   guanosine + phosphate <=> GMP(3-) + H2O  (intracellular)
   Genes: MetaCyc_GHUL_885_MONOMER
   KEGG R01227

47. XTP pyrophosphohydrolase, EC 3.6.1.-, 3.6.1.19
   H(+) + diphosphate(3-) + 5'-xanthylate(2-) <=> XTP(3-) + H2O  (intracellular)
   Genes: rdgB
   KEGG R02720

48. 2'-Deoxyinosine-5'-triphosphate pyrophosphohydrolase, EC 3.6.1.-, 3.6.1.19
   dITP + H2O <=> H(+) + diphosphate(3-) + dIMP  (intracellular)
   Genes: rdgB
   KEGG R03531

49. 1-(5'-Phosphoribosyl)-5-amino-4-imidazolecarboxamide:pyrophosphate phosphoribosyltransferase, EC 2.4.2.7
   5-phosphoribosyl diphosphate + 5-amino-4-imidazolecarboxyamide <=> diphosphate(3-) + 5-amino-1-(5-phospho-D-ribosyl)imidazole-4-carboxamide(2-)  (intracellular)
   Genes: ACFER_RS09490
   KEGG R04378

50. 1-(5'-Phosphoribosyl)-5-amino-4-(N-succinocarboxamide)-imidazole AMP-lyase, EC 4.3.2.2
   (2S)-2-[5-amino-1-(5-O-phosphonato-beta-D-ribosyl)imidazole-4-carboxamido]succinate <=> 5-amino-1-(5-phospho-D-ribosyl)imidazole-4-carboxamide(2-) + fumarate(2-)  (intracellular)
   Genes: purB or MetaCyc_GHUL_49_MONOMER
   KEGG R04559

51. guanosine-3',5'-bis(diphosphate) 3'-diphosphohydrolase, EC 3.1.7.2
   H(+) + guanosine 3',5'-bis(diphosphate) + H2O <=> diphosphate(3-) + GDP(2-)  (intracellular)
   Genes: MetaCyc_GHUL_1576_MONOMER
   KEGG R00336

52. ATP:GDP phosphotransferase, EC 2.7.4.6, 2.7.4.8
   H(+) + GTP + ADP <=> ATP + GDP(2-)  (intracellular)
   Genes: pyk
   KEGG R00330

53. GTP phosphohydrolase, EC 3.6.1.15, 3.6.1.3, 3.6.1.5, 3.6.5.-, 3.6.5.1, 3.6.5.2, 3.6.5.3, 3.6.5.4, 3.6.5.5, 3.6.5.6, 3.6.5.n1
   H(+) + H2O + GTP <=> H(+) + GDP(2-) + phosphate  (intracellular)
   Genes: MetaCyc_GHUL_332_MONOMER or MetaCyc_GHUL_1292_MONOMER
   KEGG R00335

54. 2'-Deoxyguanosine 5'-diphosphate:oxidized-thioredoxin 2'-oxidoreductase, EC 1.17.4.1
   thioredoxin + GDP(2-) <=> thioredoxin disulfide + H2O + dGDP  (intracellular)
   KEGG R02019

55. dGTP:pyruvate 2-O-phosphotransferase, EC 2.7.1.40
   pyruvate + dGTP(3-) <=> H(+) + dGDP + phosphoenolpyruvate  (intracellular)
   Genes: pyk
   KEGG R01858

56. ATP:dGDP phosphotransferase, EC 2.7.4.6
   H(+) + ATP + dGDP <=> dGTP(3-) + ADP  (intracellular)
   Genes: pyk
   KEGG R01857

57. ATP diphosphate-lyase (cyclizing; 3',5'-cyclic-AMP-forming), EC 4.6.1.1
   ATP <=> diphosphate(3-) + 3',5'-cyclic AMP(1-)  (intracellular)
   Genes: MetaCyc_GHUL_2041_MONOMER
   KEGG R00089

58. ATP:sulfate adenylyltransferase, EC 2.7.7.4
   H(+) + ATP + sulfate <=> diphosphate(3-) + adenosine 5'-phosphosulfate  (intracellular)
   Genes: MetaCyc_GHUL_2009_MONOMER
   KEGG R00529

59. Xanthosine 5'-phosphate phosphohydrolase, EC 3.1.3.5
   H2O + 5'-xanthylate(2-) <=> xanthosine + phosphate  (intracellular)
   Genes: MetaCyc_GHUL_885_MONOMER
   KEGG R02719

60. Xanthosine:orthophosphate ribosyltransferase, EC 2.4.2.-, 2.4.2.1
   9H-xanthine + alpha-D-ribose 1-phosphate(2-) <=> xanthosine + phosphate  (intracellular)
   KEGG R02297

61. R02141, EC 3.5.2.-
   H(+) + 4-ureido-5-imidazole carboxylate <=> 9H-xanthine + H2O  (intracellular)
   KEGG R02141

62. ATP:D-ribose-5-phosphate diphosphotransferase, EC 2.7.6.1
   H(+) + AMP + 5-phosphoribosyl diphosphate <=> ATP + D-ribose 5-phosphate  (intracellular)
   Genes: ACFER_RS07355 or MetaCyc_GHUL_1502_MONOMER
   KEGG R01049

63. D-Ribose 1,5-phosphomutase, EC 5.4.2.2, 5.4.2.7
   alpha-D-ribose 1-phosphate(2-) <=> D-ribose 5-phosphate  (intracellular)
   Genes: ACFER_RS01925 or MetaCyc_GHUL_382_MONOMER
   KEGG R01057

64. ADP-ribose ribophosphohydrolase, EC 3.6.1.-, 3.6.1.13, 3.6.1.21, 3.6.1.53
   H2O + ADP-D-ribose <=> 2 H(+) + AMP + D-ribose 5-phosphate  (intracellular)
   Genes: ACFER_RS04490
   KEGG R01054

65. 1-(5-Phosphoribosyl)-5-amino-4-carboxyimidazole:L-aspartate ligase (ADP-forming), EC 6.3.2.6
   H(+) + (2S)-2-[5-amino-1-(5-O-phosphonato-beta-D-ribosyl)imidazole-4-carboxamido]succinate + ADP + phosphate <=> ATP + L-aspartate(1-) + 5-amino-1-(5-phosphonato-D-ribosyl)imidazole-4-carboxylate  (intracellular)
   Genes: ACFER_RS07555 or MetaCyc_GHUL_1543_MONOMER
   KEGG R04591

66. 5-carboxyamino-1-(5-phospho-D-ribosyl)imidazole carboxymutase, EC 5.4.99.18
   5-amino-1-(5-phosphonato-D-ribosyl)imidazole-4-carboxylate <=> 5-carboxylatoamino-1-(5-O-phosphonato-D-ribosyl)imidazole(3-)  (intracellular)
   Genes: purE or MetaCyc_GHUL_1336_MONOMER
   KEGG R07405

67. ATP:AMP phosphotransferase, EC 2.7.4.3
   AMP + ATP <=> 2 ADP  (intracellular)
   Genes: ACFER_RS09775 or MetaCyc_GHUL_1986_MONOMER
   KEGG R00127

68. guanosine 3'-diphosphate 5'-triphosphate 5'-phosphohydrolase, EC 3.6.1.11, 3.6.1.40
   2 H(+) + guanosine 3',5'-bis(diphosphate) + phosphate <=> H(+) + guanosine 3'-diphosphate 5'-triphosphate + H2O  (intracellular)
   Genes: ACFER_RS09505 or ACFER_RS09510 or MetaCyc_GHUL_1933_MONOMER
   KEGG R03409

69. ATP:GTP 3'-diphosphotransferase, EC 2.7.6.5
   H(+) + AMP + guanosine 3'-diphosphate 5'-triphosphate <=> ATP + GTP  (intracellular)
   Genes: ACFER_RS07715 or MetaCyc_GHUL_1576_MONOMER
   KEGG R00429

70. ATP phosphohydrolase, EC 3.6.3.6
   H2O + ATP <=> H(+) + ADP + phosphate  (intracellular)
   Genes: ACFER_RS00960 or ACFER_RS00965 or ACFER_RS00970 or ACFER_RS00975 or ACFER_RS00980 or ACFER_RS00985 or ACFER_RS00990 or ACFER_RS00995 or MetaCyc_GHUL_1659_MONOMER or MetaCyc_GHUL_1935_MONOMER or MetaCyc_GHUL_1489_MONOMER or MetaCyc_GHUL_419_MONOMER or MetaCyc_GHUL_2140_MONOMER or MetaCyc_GHUL_735_MONOMER
   KEGG R00086

71. ATP:ADP phosphatransferase, EC 2.4.2.12, 2.7.4.6, 3.6.4.10
   ATP + ADP <=> ATP + ADP  (intracellular)
   Genes: pyk
   KEGG R00124

72. Adenosine 5'-monophosphate phosphohydrolase, EC 3.1.3.1, 3.1.3.2, 3.1.3.31, 3.1.3.5, 3.1.3.6, 3.6.1.11, 3.6.1.5, 3.6.1.9
   adenosine + phosphate <=> AMP + H2O  (intracellular)
   Genes: MetaCyc_GHUL_885_MONOMER
   KEGG R00183

73. Adenosine:phosphate alpha-D-ribosyltransferase, EC 2.4.2.1, 2.4.2.28
   adenosine + phosphate <=> adenine + alpha-D-ribose 1-phosphate(2-)  (intracellular)
   KEGG R01561

74. guanosine:phosphate alpha-D-ribosyltransferase, EC 2.4.2.1, 2.4.2.15
   guanine + alpha-D-ribose 1-phosphate(2-) <=> guanosine + phosphate  (intracellular)
   Genes: MetaCyc_GHUL_381_MONOMER
   KEGG R02147